BiGGr 562_58149: Murein Recycling
Organism: Escherichia coli (genome 562.58149)
5 reactions and 5 genes.
The model file names no subsystems; reactions are grouped by the subsystem or pathway that their identifiers have in BiGG, VMH, KEGG or MetaCyc, so a group may be only a fragment of its pathway.

- N-acetyl-D-glucosamine + ATP(4-) -> N-acetyl-D-glucosamine 6-phosphate(2-) + ADP(3-) + hydron in the cytosol. N-acetylglucosamine kinase (EC 2.7.1.59), encoded by HGMBMBNG_02599.
- L-alanyl-D-glutamate(1-) <-> L-alanyl-L-glutamate(1-) in the cytosol. L-alanyl-gamma-glutamate epimerase (EC 5.1.1.20), encoded by HGMBMBNG_02392.
- L-alanyl-L-glutamate(1-) + H2O -> L-alanine + L-glutamate(1-) in the cytosol. L-alanyl-gamma-L-glutamate peptidase (EC 3.4.13.18), encoded by HGMBMBNG_03512.
- 1,6-anhydro-N-acetyl-beta-muramate + ATP(4-) + H2O -> N-acetyl-beta-muramate 6-phosphate + ADP(3-) + hydron in the cytosol. 1,6-anhydrous-N-Acetylmuramate kinase, encoded by HGMBMBNG_02113.
- D-alanyl-D-alanine zwitterion + H2O -> 2 D-alanine in the cytosol. D-alanine-D-alanine dipeptidase (EC 3.4.13.22), encoded by HGMBMBNG_02263.

Genes: HGMBMBNG_02599, HGMBMBNG_02392, HGMBMBNG_03512, HGMBMBNG_02113, HGMBMBNG_02263